Alternate Carbon Metabolism in an organism or community that the file does not name
Subsystem of iJL208 with inactive CHTNDAe (jclachance/iJL208), a genome-scale metabolic model of an organism or community that the file does not name. It holds 11 reactions and 13 genes.

1. Beta-fructofuranosidase (BFFS), EC 3.2.1.26
   H2O + Sucrose 6-phosphate -> D-Fructose + D-Glucose 6-phosphate  (cytosol)
   Genes: Mfl515 or Mfl526

2. hexokinase (D-fructose:ATP) (HEX7), EC 2.7.1.1, 2.7.1.4
   ATP + D-Fructose -> ADP + D-Fructose 6-phosphate + H+  (cytosol)
   Genes: Mfl514

3. CHTDNAe
   Chitin monomer C8H13NO5 + 3 H2O -> 3 Acetate + Chitosan C6H11NO4 + 3 H+  (extracellular space)
   Genes: Mfl558 Closed in the default model.

4. CHTONASEe
   Chitosan C6H11NO4 + 2 H2O <-> 3 D-Glucosamine  (extracellular space)
   Genes: Mfl347 or Mfl446

5. Putative dihydropteridine reductase, bounds at 0 (DHPTDNR), EC 1.5.1.34
   6,7-Dihydropteridine + 3 H+ + NADPH -> NADP+ + 5,6,7,8-tetrahydropteridine  (cytosol)
   Genes: Mfl289 Closed in the default model.

6. Glucosamine-6-phosphate deaminase (G6PDA), EC 3.5.99.6
   D-Glucosamine 6-phosphate + H2O -> D-Fructose 6-phosphate + Ammonium  (cytosol)
   Genes: Mfl031

7. Phosphopentomutase 2 (deoxyribose) (PPM2), EC 5.4.2.7
   2-Deoxy-D-ribose 1-phosphate <-> 2-Deoxy-D-ribose 5-phosphate  (cytosol)
   Genes: Mfl120

8. deoxyribose-phosphate aldolase (DRPA), EC 4.1.2.4
   2-Deoxy-D-ribose 5-phosphate -> Acetaldehyde + Glyceraldehyde 3-phosphate  (cytosol)
   Genes: Mfl121 or Mfl639

9. ribokinase (RBK), EC 2.7.1.15
   ATP + D-Ribose -> ADP + H+ + alpha-D-Ribose 5-phosphate  (cytosol)
   Genes: rbsK

10. Phosphopentomutase (PPM), EC 5.4.2, 5.4.2.2, 5.4.2.7
   alpha-D-Ribose 5-phosphate <-> alpha-D-Ribose 1-phosphate  (cytosol)
   Genes: Mfl120

11. trehalose-6-phosphate hydrolase (TRE6PH), EC 3.2.1.122, 3.2.1.93
   H2O + alpha,alpha'-Trehalose 6-phosphate -> D-Glucose 6-phosphate + D-Glucose  (cytosol)
   Genes: Mfl499

Genes: Mfl515, Mfl526, Mfl558, Mfl347, Mfl446, Mfl289, Mfl121, Mfl639, Mfl031, Mfl514, Mfl120, rbsK, Mfl499